AGORA2 Veillonella sp ACP1: Ubiquinone and other terpenoid-quinone biosynthesis
Organism: Veillonella sp ACP1
18 reactions and 6 genes.

1. Chorismate pyruvate lyase (CHRPL), EC 4.1.3.40
   chorismate -> 4-hydroxybenzoate + Pyruvate  (cytosol)

2. Hydroxybenzoate octaprenyltransferase (HBZOPT), EC 2.5.1.39
   4-hydroxybenzoate + all-trans-Octaprenyl diphosphate -> 3-Octaprenyl-4-hydroxybenzoate + Diphosphate  (cytosol)

3. Octaprenyl-hydroxybenzoate decarboxylase (OPHBDC), EC 4.1.1.-
   3-Octaprenyl-4-hydroxybenzoate + proton -> 2-Octaprenylphenol + Carbon dioxide  (cytosol)

4. 2-Octaprenylphenol hydroxylase (anaerobic) (OPHHX3)
   2-Octaprenylphenol + 2 ATP + 3 Water + Nicotinamide adenine dinucleotide -> 2-Octaprenyl-6-hydroxyphenol + 2 ADP + 3 proton + Nicotinamide adenine dinucleotide - reduced + 2 hydrogenphosphate  (cytosol)

5. 2-octaprenyl-6-hydroxyphenol methylase (OHPHM), EC 2.1.1.222, 2.1.1.64
   2-Octaprenyl-6-hydroxyphenol + S-Adenosyl-L-methionine -> 2-Octaprenyl-6-methoxyphenol + S-Adenosyl-L-homocysteine + proton  (cytosol)

6. 2-octaprenyl-6-methoxyphenol hydroxylase (anaerobic) (OMPHHX3), EC 1.14.13.-
   2-Octaprenyl-6-methoxyphenol + 2 ATP + 3 Water + Nicotinamide adenine dinucleotide -> 2-Octaprenyl-6-methoxy-1,4-benzoquinol + 2 ADP + 3 proton + Nicotinamide adenine dinucleotide - reduced + 2 hydrogenphosphate  (cytosol)

7. 2-Octaprenyl-6-methoxy-benzoquinol methylase (OMBZLM), EC 2.1.1.201
   2-Octaprenyl-6-methoxy-1,4-benzoquinol + S-Adenosyl-L-methionine -> 2-Octaprenyl-3-methyl-6-methoxy- 1,4-benzoquinol + S-Adenosyl-L-homocysteine + proton  (cytosol)

8. 2-Octaprenyl-3-methyl-6-methoxy-1,4-benzoquinol hydroxylase (anaerobic) (OMMBLHX3), EC 1.14.13.-
   2-Octaprenyl-3-methyl-6-methoxy- 1,4-benzoquinol + 2 ATP + 3 Water + Nicotinamide adenine dinucleotide -> 2-Octaprenyl-3-methyl-5-hydroxy-6-methoxy-1,4-benzoquinol + 2 ADP + 3 proton + Nicotinamide adenine dinucleotide - reduced + 2 hydrogenphosphate  (cytosol)

9. 3-Dimethylubiquinonol 3-methyltransferase (DMQMT), EC 2.1.1.64
   2-Octaprenyl-3-methyl-5-hydroxy-6-methoxy-1,4-benzoquinol + S-Adenosyl-L-methionine -> S-Adenosyl-L-homocysteine + proton + Ubiquinol-8  (cytosol)

10. isochorismate synthase (ICHORS), EC 5.4.99.6
   chorismate <-> Isochorismate  (cytosol)
   Genes: HMPREF1151_RS07595 or HMPREF1151_RS07595

11. 2-succinyl-5-enolpyruvyl-6-hydroxy-3-cyclohexene-1-carboxylic-acid synthase (SEPHCHS), EC 2.2.1.9
   2-Oxoglutarate + proton + Isochorismate -> 2-Succinyl-5-enolpyruvyl-6-hydroxy-3-cyclohexene-1-carboxylate + Carbon dioxide  (cytosol)
   Genes: HMPREF1151_RS07590

12. 2-succinyl-6-hydroxy-2,4-cyclohexadiene-1-carboxylate synthase (SHCHCS3), EC 4.2.99.20
   2-Succinyl-5-enolpyruvyl-6-hydroxy-3-cyclohexene-1-carboxylate -> 2-Succinyl-6-hydroxy-2,4-cyclohexadiene-1-carboxylate + Pyruvate  (cytosol)
   Genes: HMPREF1151_RS07585

13. O-succinylbenzoate-CoA synthase (SUCBZS), EC 4.2.1.-
   2-Succinyl-6-hydroxy-2,4-cyclohexadiene-1-carboxylate -> Water + o-Succinylbenzoate  (cytosol)
   Genes: HMPREF1151_RS07570

14. o-succinylbenzoate-CoA ligase (SUCBZL), EC 6.2.1.26
   ATP + Coenzyme A + o-Succinylbenzoate -> AMP + Diphosphate + O-Succinylbenzoyl-CoA  (cytosol)
   Genes: HMPREF1151_RS07575

15. 1,4-dihydroxy-2-naphthoyl-CoA synthase (DHNAS)
   proton + O-Succinylbenzoyl-CoA -> 1,4-Dihydroxy-2-naphthoyl-CoA + Water  (cytosol)
   Genes: HMPREF1151_RS07580

16. naphthoate synthase (NPHS), EC 4.1.3.36
   O-Succinylbenzoyl-CoA -> Coenzyme A + 1,4-Dihydroxy-2-naphthoate  (cytosol)
   Genes: HMPREF1151_RS07580

17. 1,4-dihydroxy-2-naphthoate octaprenyltransferase (DHNAOT4), EC 2.5.1.74
   1,4-Dihydroxy-2-naphthoate + proton + all-trans-Octaprenyl diphosphate -> 2-Demethylmenaquinol 8 + Carbon dioxide + Diphosphate  (cytosol)

18. S-adenosylmethione:2-demthylmenaquinole methyltransferase (menaquinone 8) (AMMQLT8), EC 2.1.1.163
   2-Demethylmenaquinol 8 + S-Adenosyl-L-methionine -> S-Adenosyl-L-homocysteine + proton + Menaquinol 8  (cytosol)